Pathway: Nitrogen cycle - Endosymbiont of unidentified scaly snail isolate Monju
KEGG pathway enm01310
Organism: Endosymbiont of unidentified scaly snail isolate Monju (Prokaryotes > Bacteria > other Gammaproteobacteria > unclassified Gammaproteobacteria)
Projected from a reference pathway through KEGG orthologs, so not all of it need apply to this organism.
Class: Pathway map

[Assimilatory nitrate reduction, nitrate => ammonia (module M00531, complete in this genome)]
1) Nitrate => Nitrite. Nitrite + H2O + 2 Oxidized ferredoxin <=> Nitrate + 2 Reduced ferredoxin (R00791, EC 1.7.7.2). Catalysed by ferredoxin-nitrate reductase: EBS_0633. Alternatively: Nitrite + Acceptor + H2O <=> Nitrate + Reduced acceptor (R00798, EC 1.7.99.-). Catalysed by assimilatory nitrate reductase catalytic subunit: nasA (EBS_0643); nitrate reductase (cytochrome), electron transfer subunit: napB (EBS_2247).
2) Nitrite => Ammonia. Ammonia + 3 NAD+ + 2 H2O <=> Nitrite + 3 NADH + 3 H+ (R00787, EC 1.7.1.4). Catalysed by nitrite reductase [NAD(P)H] small subunit: nirC (EBS_0632); nitrite reductase [NAD(P)H] large subunit: nirB (EBS_0631). Alternatively: Ammonia + 3 NADP+ + 2 H2O <=> Nitrite + 3 NADPH + 3 H+ (R00789, EC 1.7.1.4). Catalysed by nitrite reductase [NAD(P)H] small subunit: nirC; nitrite reductase [NAD(P)H] large subunit: nirB.

[Further reactions]
Nitric oxide => Nitrous oxide. 2 Nitric oxide + 2 Ferrocytochrome c + 2 H+ <=> Nitrous oxide + 2 Ferricytochrome c + H2O (R00294, EC 1.7.2.5). Catalysed by nitric oxide reductase subunit C: norC (EBS_1571); nitric oxide reductase subunit B: norB (EBS_1570).

[Modules complete in this genome]
Assimilatory nitrate reduction, nitrate => ammonia (M00531)
